# Cardiolipin Biosynthesis CL(a-15:0/19:0/19:0/21:0) (SMP0327952)

Organism: Mus musculus
Category: Metabolite Pathway / Metabolic
Propagated by homology from SMP0245436

## Description
Cardiolipin (CL) is an important component of the inner mitochondrial membrane where it constitutes about 20% of the total lipid composition. It is essential for the optimal function of numerous enzymes that are involved in mitochondrial energy metabolism (Wikipedia). Cardiolipin biosynthesis occurs mainly in the mitochondria, but there also exists an alternative synthesis route for CDP-diacylglycerol that takes place in the endoplasmic reticulum. This second route may supplement this pathway. All membrane-localized enzymes are coloured dark green in the image. First, dihydroxyacetone phosphate (or glycerone phosphate) from glycolysis is used by the cytosolic enzyme glycerol-3-phosphate dehydrogenase [NAD(+)] to synthesize sn-glycerol 3-phosphate. Second, the mitochondrial outer membrane enzyme glycerol-3-phosphate acyltransferase esterifies an acyl-group to the sn-1 position of sn-glycerol 3-phosphate to form 1-acyl-sn-glycerol 3-phosphate (lysophosphatidic acid or LPA). Third, the enzyme 1-acyl-sn-glycerol-3-phosphate acyltransferase converts LPA into phosphatidic acid (PA or 1,2-diacyl-sn-glycerol 3-phosphate) by esterifying an acyl-group to the sn-2 position of the glycerol backbone. PA is then transferred to the inner mitochondrial membrane to continue cardiolipin synthesis. Fourth, magnesium-dependent phosphatidate cytidylyltransferase catalyzes the conversion of PA into CDP-diacylglycerol. Fifth, CDP-diacylglycerol--glycerol-3-phosphate 3-phosphatidyltransferase synthesizes phosphatidylglycerophosphate (PGP). Sixth, phosphatidylglycerophosphatase and protein-tyrosine phosphatase dephosphorylates PGP to form phosphatidylglycerol (PG). Last, cardiolipin synthase catalyzes the synthesis of cardiolipin by transferring a phosphatidyl group from a second CDP-diacylglycerol to PG. It requires a divalent metal cation cofactor.

## Proteins
Glycerol-3-phosphate dehydrogenase [NAD(+)], cytoplasmic (Gpd1, P13707); Glycerol-3-phosphate dehydrogenase [NAD(+)], cytoplasmic (Gpd1, Q5DTS5); Glycerol-3-phosphate acyltransferase

## Genes in the diagram
Gpam

## Metabolites
Anteisopentadecanoyl-CoA; Coenzyme A; Dihydroxyacetone phosphate; Glycerol 3-phosphate; Hydrogen Ion; NAD; NADH

## Reactions among these elements
1. Dihydroxyacetone phosphate + NADH => Glycerol 3-phosphate + NAD; catalyst: Glycerol-3-phosphate dehydrogenase [NAD(+)], cytoplasmic (Gpd1)

## References
PMID 3027100, PMID 3755721, PMID 3015943, PMID 1721057, PMID 16682971, PMID 16141072